Citric acid cycle in Escherichia coli FVEC1412
Subsystem of AGORA2 Escherichia coli FVEC1412, a genome-scale metabolic model of Escherichia coli FVEC1412, version 2.01. It holds 26 reactions and 40 genes.

reaction | equation | compartment | EC | gene rule | PMID
aconitase (half-reaction A, Citrate hydro-lyase) | Citrate <-> cis-Aconitate + H2O | cytosol | 4.2.1.3 | ECGG_RS21170 or (ECGG_RS13825 and ECGG_RS13825) | -
aconitase (half-reaction B, Isocitrate hydro-lyase) | cis-Aconitate + H2O <-> Isocitrate | cytosol | 4.2.1.3 | ECGG_RS21170 or (ECGG_RS13825 and ECGG_RS13825) | -
isocitrate dehydrogenase NAD irreversible | Isocitrate + NAD+ -> 2-Oxoglutarate + CO2 + NADH | cytosol | - | - | -
2-oxoglutarate dehydrogenase | 2-Oxoglutarate + H+ + Thiamine diphosphate -> 3-Carboxy-1-hydroxypropyl-ThPP + CO2 | cytosol | 1.2.4.2 | 656380.3.1328_11.peg or 656380.3.1329_12.peg or 656380.3.294_13.peg | -
3-Carboxy-1-hydroxypropyl-ThPP:lipoamide | 3-Carboxy-1-hydroxypropyl-ThPP + lipoamide <-> S-Succinyldihydrolipoamide + Thiamine diphosphate | cytosol | 1.2.4.2 | 656380.3.1328_11.peg or 656380.3.1329_12.peg or 656380.3.294_13.peg | -
Isocitrate Dehydrogenase (NADP) | Isocitrate + NADP+ -> 2-Oxoglutarate + CO2 + NADPH | cytosol | 1.1.1.42 | 656380.3.1883_7.peg or 656380.3.2080_7.peg | -
Isocitrate lyase | Isocitrate -> glyoxylate + Succinate | cytosol | 4.1.3.1 | 656380.3.4_41.peg | -
succinate dehydrogenase | FAD + Succinate -> FADH2 + Fumarate | cytosol | - | - | -
fumarate reductase | Fumarate + Menaquinol 8 -> Menaquinone 8 + Succinate | cytosol | 1.3.99.1 | 656380.3.521_26.peg or 656380.3.522_24.peg | -
Malate dehydrogenase (menaquinone 8 as acceptor) | L-malate + Menaquinone 8 -> Menaquinol 8 + Oxaloacetate | cytosol | 1.1.5.4 | 656380.3.2305_40.peg | -
Malate Dehydrogenase | L-malate + NAD+ <-> H+ + NADH + Oxaloacetate | cytosol | 1.1.1.299, 1.1.1.37 | 656380.3.1465_38.peg or 656380.3.3895_38.peg | -
ITP oxaloacetate carboxy lyase adding ITP phosphoenolpyruvate forming, irreversible | ITP(3-) + Oxaloacetate -> CO2 + IDP(3-) + Phosphoenolpyruvate | cytosol | - | ECGG_RS02025 or WP_000050153.1 | -
Oxaloacetate synthase, reversible | Citrate + CoA + H+ <-> Acetyl-CoA + H2O + Oxaloacetate | cytosol | 2.3.3.1, 2.3.3.3, 4.1.3.7 | 656380.3.1322.peg | -
phosphoenolpyruvate carboxykinase | ATP + Oxaloacetate -> ADP + CO2 + Phosphoenolpyruvate | cytosol | 4.1.1.49 | ECGG_RS03400 | -
succinate dehydrogenase (irreversible) (menaquinone8) | Menaquinone 8 + Succinate -> Fumarate + Menaquinol 8 | cytosol | - | 656380.3.1324_29.peg or 656380.3.1325_33.peg | -
fumarate reductase | 2-Demethylmenaquinol 8 + Fumarate -> 2-Demethylmenaquinone 8 + Succinate | cytosol | 1.3.99.1 | 656380.3.521_26.peg or 656380.3.522_24.peg | -
succinate dehydrogenase (irreversible) | Ubiquinone-8 + Succinate -> Fumarate + Ubiquinol-8 | cytosol | 1.3.5.2 | 656380.3.1324_29.peg or 656380.3.1325_33.peg | -
fumarate reductase | Fumarate + Ubiquinol-8 -> Ubiquinone-8 + Succinate | cytosol | 1.3.99.1 | - | -
succinyl-CoA synthetase (ADP-forming) | ATP + CoA + Succinate <-> ADP + phosphate + Succinyl-CoA | cytosol | 6.2.1.5 | 656380.3.1330_21.peg or 656380.3.1331_20.peg | -
succinyl-CoA:enzyme N6-(dihydrolipoyl)lysine S-succinyltransferase, irreversible | dihydrolipoamide + Succinyl-CoA -> S-Succinyldihydrolipoamide + CoA | cytosol | - | 656380.3.1328_11.peg or 656380.3.1329_12.peg or 656380.3.294_13.peg | -
Fumarase | Fumarate + H2O <-> L-malate | cytosol | 4.2.1.2 | 656380.3.1335_37.peg or 656380.3.3044_36.peg or 656380.3.3045_34.peg or 656380.3.487_35.peg or 656380.3.506_36.peg | -
(S)-Malate:FAD oxidoreductase, irreversible | FAD + L-malate -> FADH2 + Oxaloacetate | cytosol | - | ECGG_RS09540 or WP_000758076.1 | -
Malate dehydrogenase (ubiquinone 8 as acceptor) | L-malate + Ubiquinone-8 -> Oxaloacetate + Ubiquinol-8 | cytosol | 1.1.5.4 | 656380.3.2305_40.peg | -
malic enzyme (NAD) | L-malate + NAD+ -> CO2 + NADH + Pyruvate | cytosol | 1.1.1.38 | WP_044083617.1 or ECGG_RS13145 | -
Citrate Lyase | Citrate -> Acetate + Oxaloacetate | cytosol | 4.1.3.6 | ECGG_RS18325 or ECGG_RS18330 or ECGG_RS18320 | -
succinate dehyrdogenase | FADH2 + Ubiquinone-8 <-> FAD + Ubiquinol-8 | cytosol | 1.3.99.1 | ((WP_000775539.1 or ECGG_RS17860 or ECGG_RS23130) and (ECGG_RS17855 or ECGG_RS23135)) or ECGG_RS17870 or ECGG_RS17865 | -